# Cardiolipin Biosynthesis CL(10:0(3-OH)/17:0cycw7/10:0(3-OH)/17:0cycw7) (SMP0670048)

Organism: Escherichia coli (strain UTI89 / UPEC)
Category: Metabolite Pathway / Metabolic
Propagated by homology from SMP0641358

## Description
Phospholipids are membrane components in E. coli. The major phospholipids of E. coli are phosphatidylethanolamine, phosphatidylglycerol, and cardiolipin. All phospholipids contain sn-glycerol-3-phosphate esterified with fatty acids at the sn-1 and sn-2 positions. The reaction starts from a glycerone phosphate (dihydroxyacetone phosphate) produced in glycolysis. The glycerone phosphate is transformed into an sn-glycerol 3-phosphate (glycerol 3 phosphate) by NADPH-driven glycerol-3-phosphate dehydrogenase. sn-Glycerol 3-phosphate is transformed to a 1-acyl-sn-glycerol 3-phosphate (lysophosphatidic acid). This can be achieved by an sn-glycerol-3-phosphate acyltransferase that interacts either with a long-chain acyl-CoA or with an acyl-[acp]. The 1-acyl-sn-glycerol 3-phosphate is transformed into a 1,2-diacyl-sn-glycerol 3-phosphate (phosphatidic acid) through a 1-acylglycerol-3-phosphate O-acyltransferase. This compound is then converted into a CPD-diacylglycerol through a CTP phosphatidate cytididyltransferase. CPD-diacylglycerol can be transformed either into an L-1-phosphatidylserine or an L-1-phosphatidylglycerol-phosphate through a phosphatidylserine synthase or a phosphatidylglycerophosphate synthase, respectively. The L-1-phosphatidylserine transforms into L-1-phosphatidylethanolamine through a phosphatidylserine decarboxylase. On the other hand, L-1-phosphatidylglycerol-phosphate gets transformed into an L-1-phosphatidyl-glycerol through a phosphatidylglycerophosphatase. These 2 products combine to produce a cardiolipin and an ethanolamine. The L-1 phosphatidyl-glycerol can also interact with cardiolipin synthase resulting in a glycerol and a cardiolipin.

## References
PMID 16585510